One subsystem of bin10.mdl (vicru93/Community-scale-metabolic-modelling-in-AD), a genome-scale metabolic model of an organism or community that the file does not name: 4 reactions.
The model file names no subsystems; reactions are grouped by the subsystem or pathway that their identifiers have in BiGG, VMH, KEGG or MetaCyc, so a group may be only a fragment of its pathway.

1. ATP phosphohydrolase (ferric-ion-transporting), EC 3.6.3.30
   H2O [cytosol] + ATP [cytosol] + fe3 [extracellular space] => ADP [cytosol] + Phosphate [cytosol] + H+ [cytosol] + fe3 [cytosol]

2. enterobactin Fe(III) binding (spontaneous)
   Enterobactin + fe3 <=> Fe-enterochlin  (extracellular space)

3. calcium transport in/out via proton antiporter, EC 2.A.19.-.-
   Ca2+ [extracellular space] + H+ [cytosol] => Ca2+ [cytosol] + H+ [extracellular space]

4. Chloride/proton antiport
   H+ [cytosol] + 2 Cl- [extracellular space] => H+ [extracellular space] + 2 Cl- [cytosol]

Subsystem: Inorganic Ion Transport and Metabolism